KBase model GCF_000179035.2: Lipopolysaccharide biosynthesis
Organism: Mycoplasma suis str. Illinois
16 reactions.
The model file names no subsystems; reactions are grouped by the subsystem or pathway that their identifiers have in BiGG, VMH, KEGG or MetaCyc, so a group may be only a fragment of its pathway.

- UDP-N-acetylglucosamine + H+ + HMA → UDP-3-O-(beta-hydroxymyristoyl)-N-acetylglucosamine + ACP in the cytosol. (R)-3-Hydroxytetradecanoly-[acyl-carrier-protein]:UDP-N-acetyl-glucosamine 3-O-(3-hydroxytetradecanoyl)transferase (EC 2.3.1.129), no gene assigned.
- H2O + UDP-3-O-(beta-hydroxymyristoyl)-N-acetylglucosamine → Acetate + UDP-3-O-(beta-hydroxymyristoyl)-D-glucosamine in the cytosol. UDP-3-O-[(3R)-3-hydroxymyristoyl]-N-acetylglucosamine amidohydrolase (EC 3.5.1.108), no gene assigned.
- UDP-3-O-(beta-hydroxymyristoyl)-D-glucosamine + HMA → UDP-2,3-bis(3-hydroxytetradecanoyl)glucosamine + ACP in the cytosol. (3R)-3-hydroxymyristoyl-[acyl-carrier protein]:UDP-3-O-[(3R)-3-hydroxymyristoyl]-alpha-D-glucosamine N-acetyltransferase (EC 2.3.1.191), no gene assigned.
- H2O + UDP-2,3-bis(3-hydroxytetradecanoyl)glucosamine → 2 H+ + UMP + Lipid X in the cytosol. UDP-2,3-bis[(3R)-3-hydroxymyristoyl]-alpha-D-glucosamine 2,3-bis[(3R)-3-hydroxymyristoyl]-beta-D-glucosaminyl 1-phosphate phosphohydrolase (EC 3.6.1.54), no gene assigned.
- UDP-2,3-bis(3-hydroxytetradecanoyl)glucosamine + Lipid X → UDP + Lipid A disaccharide in the cytosol. UDP-2,3-bis(3-hydroxytetradecanoyl)glucosamine:2,3-bis-(3-hydroxytetradecanoyl)-alpha-D-glucosaminyl-1-phosphate 2,3-bis(3-hydroxytetradecanoyl)-glucosaminyltransferase (EC 2.4.1.182), no gene assigned.
- ATP + Lipid A disaccharide → ADP + H+ + Lipid IV(A) in the cytosol. ATP:2,3,2',3'-tetrakis(3-hydroxytetradecanoyl)-D-glucosaminyl-beta-D-1,6-glucosaminyl-alpha-phosphate 4-O'-phosphotransferase (EC 2.7.1.130), no gene assigned.
- CMP-KDO + Lipid IV(A) → CMP + H+ + KDO-lipid IV(A) in the cytosol. CMP-3-deoxy-D-manno-oct-2-ulosonate:lipid IVA 3-deoxy-D-manno-oct-2-ulosonate transferase (EC 2.4.99.12), no gene assigned.
- CMP-KDO + KDO-lipid IV(A) → CMP + H+ + kdo2-lipid iva in the cytosol. CMP-3-deoxy-D-manno-oct-2-ulosonate:(KDO)-lipid IVA 3-deoxy-D-manno-oct-2-ulosonate transferase (EC 2.4.99.13), no gene assigned.
- kdo2-lipid iva + Dodecanoyl-ACP → Lauroyl-KDO2-lipid IV(A) + ACP in the cytosol. Endotoxin Synthesis (lauroyl transferase) (EC 2.3.1.-, 2.3.1.241), no gene assigned.
- Lauroyl-KDO2-lipid IV(A) + Myristoyl-ACP → kdo2-lipid a + ACP in the cytosol. Endotoxin Synthesis (myristoyl transferase) (EC 2.3.1.-), no gene assigned.
- CTP + KDO → PPi + H+ + CMP-KDO in the cytosol. CTP:3-deoxy-D-manno-octulosonate cytidylyltransferase (EC 2.7.7.38), no gene assigned.
- Sedoheptulose7-phosphate → D-Glycero-D-manno-heptose7-phosphate in the cytosol. D-glycero-beta-D-manno-heptose-7-phosphate aldose-ketose-isomerase (EC 5.3.1.28), no gene assigned.
- ATP + D-Glycero-D-manno-heptose7-phosphate → ADP + H+ + D-Glycero-D-manno-heptose1-7-bisphosphate in the cytosol. ATP:D-glycero-beta-D-manno-heptose 7-phosphate 1-phosphotransferase (EC 2.7.1.167), no gene assigned.
- H2O + D-Glycero-D-manno-heptose1-7-bisphosphate → Phosphate + D-Glycero-D-manno-heptose1-phosphate in the cytosol. D-glycero-beta-D-manno-heptose 1,7-bisphosphate 7-phosphohydrolase (EC 3.1.3.82), no gene assigned.
- ATP + D-Glycero-D-manno-heptose1-phosphate → PPi + ADP-D-glycero-D-manno-heptose in the cytosol. ATP:D-glycero-beta-D-manno-heptose 1-phosphate adenylyltransferase (EC 2.7.7.70), no gene assigned.
- ADP-D-glycero-D-manno-heptose → ADP-L-glycero-D-manno-heptose in the cytosol. ADP-D-glycero-D-manno-heptose 6-epimerase (EC 5.1.3.20), no gene assigned.